Pentose and glucuronate interconversions in Lacticaseibacillus rhamnosus
Subsystem of Lactobacillus rhamnosus strain 784_LRHA (Tjmoutinho/Lactobacillus), a genome-scale metabolic model of Lacticaseibacillus rhamnosus. It holds 17 reactions and 18 genes.
The model file names no subsystems; reactions are grouped by the subsystem or pathway that their identifiers have in BiGG, VMH, KEGG or MetaCyc, so a group may be only a fragment of its pathway.

- L-ribulose-5-phosphate <=> D-Xylulose5-phosphate in the cytosol. L-ribulose-5-phosphate 4-epimerase (EC 5.1.3.4), encoded by 47715__SBML_DOTpSBML_DOT__peg_._820.
- ATP + D-Lyxulose <=> ADP + H+ + D-Xylulose5-phosphate in the cytosol. ATP:D-xylulose 5-phosphotransferase (EC 2.7.1.17), encoded by 47715__SBML_DOTpSBML_DOT__peg_._799.
- ATP + D-Ribulose <=> ADP + H+ + D-Ribulose5-phosphate in the cytosol. ATP:D-ribulose 5-phosphotransferase (EC 2.7.1.16, 2.7.1.47), encoded by 47715__SBML_DOTpSBML_DOT__peg_._2222.
- Xylose <=> D-Lyxulose in the cytosol. D-xylose aldose-ketose-isomerase (EC 5.3.1.5), encoded by 47715__SBML_DOTpSBML_DOT__peg_._134 or 47715__SBML_DOTpSBML_DOT__peg_._67.
- UTP + Glucose-1-phosphate <=> PPi + UDP-glucose in the cytosol. UTP:alpha-D-glucose-1-phosphate uridylyltransferase (EC 2.7.7.9), encoded by 47715__SBML_DOTpSBML_DOT__peg_._2819.
- ATP + 3-Dehydro-L-gulonate <=> ADP + H+ + 3-keto-L-gulonate-6-phosphate in the cytosol. ATP:3-dehydro-L-gulonate 6-phosphotransferase (EC 2.7.1.53), encoded by 47715__SBML_DOTpSBML_DOT__peg_._2264.
- D-Galacturonate <=> D-Tagaturonate in the cytosol. D-Galacturonate aldose-ketose-isomerase (EC 5.3.1.12), encoded by 47715__SBML_DOTpSBML_DOT__peg_._1213.
- ATP + L-Lyxulose <=> ADP + H+ + L-Xylulose 1-phosphate in the cytosol. ATP:L-xylulose 1-phosphotransferase (EC 2.7.1.5), encoded by (47715__SBML_DOTpSBML_DOT__peg_._659 or 47715__SBML_DOTpSBML_DOT__peg_._664) or 47715__SBML_DOTpSBML_DOT__peg_._2264.
- L-Xylulose 1-phosphate <=> Glycerone-phosphate + Glycolaldehyde in the cytosol. L-xylulose 1-phosphate glycolaldehyde-lyase (glycerone-phosphate-forming) (EC 4.1.2.19), encoded by 47715__SBML_DOTpSBML_DOT__peg_._1000.
- L-ribulose-5-phosphate <=> L-Xylulose 5-phosphate in the cytosol. L-ribulose-5-phosphate 3-epimerase (EC 5.-.-.-, 5.1.3.1, 5.1.3.22), encoded by 47715__SBML_DOTpSBML_DOT__peg_._1247 or 47715__SBML_DOTpSBML_DOT__peg_._2764.
- ATP + L-Lyxulose <=> ADP + H+ + L-Xylulose 5-phosphate in the cytosol. ATP:L-xylulose 5-phosphotransferase (EC 2.7.1.53), encoded by 47715__SBML_DOTpSBML_DOT__peg_._2264.
- NAD + D-Mannonate <=> NADH + H+ + D-Fructuronate in the cytosol. D-Mannonate:NAD+ 5-oxidoreductase (EC 1.1.1.57), encoded by 47715__SBML_DOTpSBML_DOT__peg_._1211.
- Glucuronate <=> D-Fructuronate in the cytosol. D-glucuronate aldose-ketose-isomerase (EC 5.3.1.12), encoded by 47715__SBML_DOTpSBML_DOT__peg_._1213.
- NADP + L-Lyxitol <=> NADPH + H+ + L-Arabinose in the cytosol. L-Arabitol:NADP+ 1-oxidoreductase (EC 1.1.1.21), encoded by 47715__SBML_DOTpSBML_DOT__peg_._1452.
- L-Arabinose <=> L-Ribulose in the cytosol. L-Arabinose aldose-ketose-isomerase (EC 5.3.1.4), encoded by 47715__SBML_DOTpSBML_DOT__peg_._2189.
- D-Mannonate => H2O + 2-keto-3-deoxygluconate in the cytosol. D-mannonate hydro-lyase (EC 4.2.1.8), encoded by 47715__SBML_DOTpSBML_DOT__peg_._1212.
- NAD + 2-keto-3-deoxygluconate <=> NADH + H+ + 2,5-Diketo-3-deoxy-D-gluconate in the cytosol. 2-Dehydro-3-deoxy-D-gluconate:NAD+ 5-oxidoreductase (EC 1.1.1.125, 1.1.1.127), encoded by 47715__SBML_DOTpSBML_DOT__peg_._639 or 47715__SBML_DOTpSBML_DOT__peg_._639.

Genes: 47715__SBML_DOTpSBML_DOT__peg_._799, 47715__SBML_DOTpSBML_DOT__peg_._820, 47715__SBML_DOTpSBML_DOT__peg_._2222, 47715__SBML_DOTpSBML_DOT__peg_._2189, 47715__SBML_DOTpSBML_DOT__peg_._134, 47715__SBML_DOTpSBML_DOT__peg_._67, 47715__SBML_DOTpSBML_DOT__peg_._2819, 47715__SBML_DOTpSBML_DOT__peg_._639, 47715__SBML_DOTpSBML_DOT__peg_._2264, 47715__SBML_DOTpSBML_DOT__peg_._1213, 47715__SBML_DOTpSBML_DOT__peg_._659, 47715__SBML_DOTpSBML_DOT__peg_._664, 47715__SBML_DOTpSBML_DOT__peg_._1247, 47715__SBML_DOTpSBML_DOT__peg_._2764, 47715__SBML_DOTpSBML_DOT__peg_._1211, 47715__SBML_DOTpSBML_DOT__peg_._1452, 47715__SBML_DOTpSBML_DOT__peg_._1212, 47715__SBML_DOTpSBML_DOT__peg_._1000